# Mismatch repair - Kosakonia sp. SMBL-WEM22
KEGG pathway kob03430
Organism: Kosakonia sp. SMBL-WEM22 (Prokaryotes > Bacteria > Enterobacteria > Kosakonia)
The steps and any description are KEGG's general ones. This genome's genes are matched to them by orthology.
Class: Genetic Information Processing > Replication and repair

[Genes]
- mutS (HF650_19290): DNA mismatch repair protein MutS [K03555]
- mutL (HF650_02665): DNA mismatch repair endonuclease MutL [K03572]
- mutH (HF650_19505): DNA mismatch repair endonuclease MutH [K03573]
- uvrD (HF650_23325): DNA helicase II [K03657; EC 5.6.2.4]
- sbcB (HF650_15140): exodeoxyribonuclease I [K01141; EC 3.1.11.1]
- xseA (HF650_17530): exodeoxyribonuclease VII large subunit [K03601; EC 3.1.11.6]
- xseB (HF650_05640): exodeoxyribonuclease VII small subunit [K03602; EC 3.1.11.6]
- exoX (HF650_13830): exodeoxyribonuclease X [K10857; EC 3.1.11.-]
- recJ (HF650_19870): single-stranded-DNA-specific exonuclease RecJ [K07462; EC 3.1.-.-]
- HF650_02110: single-stranded DNA-binding protein [K03111]
- ssb1 (HF650_22635): single-stranded DNA-binding protein SSB1 [K03111]
- dnaE (HF650_04660): DNA polymerase III subunit alpha [K02337; EC 2.7.7.7]
- dnaN (HF650_00010): DNA polymerase III subunit beta [K02338; EC 2.7.7.7]
- dnaX (HF650_05995): DNA polymerase III subunit gamma/tau [K02343; EC 2.7.7.7]
- holA (HF650_07045): DNA polymerase III subunit delta [K02340; EC 2.7.7.7]
- holB (HF650_09410): DNA polymerase III subunit delta' [K02341; EC 2.7.7.7]
- dnaQ (HF650_04820): DNA polymerase III subunit epsilon [K02342; EC 2.7.7.7]
- HF650_13825: DNA polymerase III subunit theta [K02345; EC 2.7.7.7]
- holC (HF650_03105): DNA polymerase III subunit chi [K02339; EC 2.7.7.7]
- HF650_03730: DNA polymerase III subunit psi [K02344; EC 2.7.7.7]
- ligB (HF650_00340): NAD-dependent DNA ligase LigB [K01972; EC 6.5.1.2]
- ligA (HF650_17100): NAD-dependent DNA ligase LigA [K01972; EC 6.5.1.2]
- dam (HF650_21985): adenine-specific DNA-methyltransferase [K06223; EC 2.1.1.72]
